One subsystem of Path2Models BMID000000141847, a genome-scale metabolic model of Listeria monocytogenes serotype 4b (strain CLIP80459): 24 reactions and 18 genes.
The model assigns no subsystems; reactions are grouped by the KEGG pathway of their KEGG reaction, so a group may be only a fragment of its pathway. Arrows are two-way because the pipeline did not curate directions.

1. R03898, EC 4.2.1.35
   H2O + citraconate(2-) ⇌ D-erythro-3-methylmalate(2-)  (intracellular)
   Genes: Lm4b_02001 or Lm4b_02002

2. (2R,3S)-3-methylmalate:NAD+ oxidoreductase, EC 1.1.1.85, 1.1.1.n5
   NADH(2-) + CO(2) + 2-oxobutanoate ⇌ D-erythro-3-methylmalate(2-) + NAD(+)  (intracellular)
   Genes: Lm4b_02000

3. 3-Isopropylmalate:NAD+ oxidoreductase, EC 1.1.1.85
   H(+) + NADH(2-) + (2S)-2-isopropyl-3-oxosuccinate(2-) ⇌ NAD(+) + (2R,3S)-3-isopropylmalate(2-)  (intracellular)
   Genes: Lm4b_02000

4. 3-Isopropylmalate hydro-lyase, EC 4.2.1.33
   (2R,3S)-3-isopropylmalate(2-) ⇌ 2-isopropylmaleate(2-) + H2O  (intracellular)
   Genes: Lm4b_02001 or Lm4b_02002

5. 2-Isopropylmalate hydro-lyase, EC 4.2.1.33
   (2S)-2-isopropylmalate(2-) ⇌ 2-isopropylmaleate(2-) + H2O  (intracellular)
   Genes: Lm4b_02001 or Lm4b_02002 or MetaCyc_GJF9_2957_MONOMER or MetaCyc_GJF9_2958_MONOMER

6. L-leucine:NAD+ oxidoreductase (deaminating), EC 1.4.1.9
   H(+) + NADH(2-) + NH4(+) + 4-methyl-2-oxopentanoate ⇌ L-leucine zwitterion + H2O + NAD(+)  (intracellular)
   Genes: Lm4b_00998

7. L-Leucine:2-oxoglutarate aminotransferase, EC 2.6.1.42, 2.6.1.6, 2.6.1.67
   4-methyl-2-oxopentanoate + L-glutamate ⇌ L-leucine zwitterion + 2-oxoglutarate  (intracellular)
   Genes: Lm4b_00998

8. L-Valine:2-oxoglutarate aminotransferase, EC 2.6.1.42, 2.6.1.6
   3-methyl-2-oxobutanoate + L-glutamate ⇌ L-valine zwitterion + 2-oxoglutarate  (intracellular)
   Genes: Lm4b_00998

9. L-Isoleucine:2-oxoglutarate aminotransferase, EC 2.6.1.42, 2.6.1.67
   2-oxoglutarate + L-isoleucine zwitterion ⇌ (S)-3-methyl-2-oxovalerate + L-glutamate  (intracellular)
   Genes: Lm4b_00998

10. (R)-2,3-Dihydroxy-3-methylpentanoate hydro-lyase, EC 4.2.1.9
   H2O + (S)-3-methyl-2-oxovalerate ⇌ (2R,3R)-2,3-dihydroxy-3-methylpentanoate  (intracellular)
   Genes: Lm4b_01995 or MetaCyc_GJF9_2951_MONOMER

11. (R)-2,3-Dihydroxy-3-methylpentanoate:NADP+ oxidoreductase (isomerizing), EC 1.1.1.86
   H(+) + (R)-3-hydroxy-3-methyl-2-oxopentanoate + NADPH ⇌ (2R,3R)-2,3-dihydroxy-3-methylpentanoate + NADP(+)  (intracellular)
   Genes: Lm4b_01998

12. (R)-2,3-Dihydroxy-3-methylbutanoate:NADP+ oxidoreductase (isomerizing), EC 1.1.1.86
   H(+) + 3-hydroxy-3-methyl-2-oxobutanoate + NADPH ⇌ NADP(+) + 2,3-dihydroxy-3-methylbutanoate  (intracellular)
   Genes: Lm4b_01998

13. 2,3-Dihydroxy-3-methylbutanoate hydro-lyase, EC 4.2.1.9
   2,3-dihydroxy-3-methylbutanoate ⇌ H2O + 3-methyl-2-oxobutanoate  (intracellular)
   Genes: Lm4b_01995 or MetaCyc_GJF9_2951_MONOMER

14. acetyl-CoA:3-methyl-2-oxobutanoate C-acetyltransferase (thioester-hydrolysing, carboxymethyl-forming), EC 2.3.3.13, 4.1.3.12
   H2O + acetyl-CoA(4-) + 3-methyl-2-oxobutanoate ⇌ H(+) + CoA + (2S)-2-isopropylmalate(2-)  (intracellular)
   Genes: Lm4b_01999 or MetaCyc_GJF9_2955_MONOMER

15. L-Valine:pyruvate aminotransferase, EC 2.6.1.66
   3-methyl-2-oxobutanoate + L-alanine zwitterion ⇌ L-valine zwitterion + pyruvate  (intracellular)
   Genes: Lm4b_00998

16. pyruvate:2-oxobutanoate acetaldehydetransferase (decarboxylating), EC 2.2.1.6, 4.1.3.18
   H(+) + 2-oxobutanoate + pyruvate ⇌ (S)-2-hydroxy-2-ethyl-3-oxobutanoate + CO(2)  (intracellular)
   Genes: Lm4b_01996 or Lm4b_01997 or Lm4b_02018 or MetaCyc_GJF9_2952_MONOMER or MetaCyc_GJF9_2953_MONOMER

17. (S)-2-Aceto-2-hydroxybutanoate:NADP+ oxidoreductase (isomerizing), EC 1.1.1.86, 5.4.99.3
   (S)-2-hydroxy-2-ethyl-3-oxobutanoate ⇌ (R)-3-hydroxy-3-methyl-2-oxopentanoate  (intracellular)
   Genes: Lm4b_01998

18. pyruvate:pyruvate acetaldehydetransferase (decarboxylating), EC 2.2.1.6, 4.1.3.18
   H(+) + 2 pyruvate ⇌ CO(2) + 2-acetyllactate  (intracellular)
   Genes: Lm4b_01996 or Lm4b_01997 or Lm4b_02018 or MetaCyc_GJF9_2952_MONOMER or MetaCyc_GJF9_2953_MONOMER

19. 2-Acetolactate methylmutase, EC 1.1.1.86, 5.4.99.3
   3-hydroxy-3-methyl-2-oxobutanoate ⇌ 2-acetyllactate  (intracellular)
   Genes: Lm4b_01998

20. R01652, EC 1.1.1.85
   H(+) + (2S)-2-isopropyl-3-oxosuccinate(2-) ⇌ CO(2) + 4-methyl-2-oxopentanoate  (intracellular)
   Genes: Lm4b_02000

21. L-Valine:NAD+ oxidoreductase(deaminating), EC 1.4.1.23, 1.4.1.9
   H(+) + NADH(2-) + NH4(+) + 3-methyl-2-oxobutanoate ⇌ L-valine zwitterion + H2O + NAD(+)  (intracellular)
   Genes: Lm4b_00998

22. L-Isoleucine:NAD+ oxidoreductase(deaminating), EC 1.4.1.9
   H2O + L-isoleucine zwitterion + NAD(+) ⇌ H(+) + NADH(2-) + NH4(+) + (S)-3-methyl-2-oxovalerate  (intracellular)
   Genes: Lm4b_00998

23. L-threonine ammonia-lyase (2-oxobutanoate-forming), EC 4.3.1.19
   NH4(+) + 2-oxobutanoate ⇌ L-threonine zwitterion  (intracellular)
   Genes: Lm4b_02003 or MetaCyc_GJF9_2719_MONOMER

24. (R)-2-Methylmalate hydro-lyase, EC 4.2.1.35
   H2O + citraconate(2-) ⇌ D-citramalate(2-)  (intracellular)
   Genes: Lm4b_02001 or Lm4b_02002

Genes: Lm4b_02003, MetaCyc_GJF9_2719_MONOMER, Lm4b_00998, Lm4b_02001, Lm4b_02002, Lm4b_02000, Lm4b_01998, MetaCyc_GJF9_2957_MONOMER, MetaCyc_GJF9_2958_MONOMER, Lm4b_01999, MetaCyc_GJF9_2955_MONOMER, Lm4b_01995, MetaCyc_GJF9_2951_MONOMER, Lm4b_01996, Lm4b_01997, Lm4b_02018, MetaCyc_GJF9_2952_MONOMER, MetaCyc_GJF9_2953_MONOMER

Subsystem: Valine, leucine and isoleucine biosynthesis